6-gingerol analog biosynthesis (engineered) in an organism or community that the file does not name
Subsystem of GCA_040096145.1 (dienerlab/2026_strain_course), a genome-scale metabolic model of an organism or community that the file does not name. It holds 40 reactions and 4 genes.

1. Butanoate:CoA ligase (AMP-forming), EC 6.2.1.2, 6.2.1.3
   ATP + CoA + Butyrate -> PPi + H+ + AMP + Butyryl-CoA  (cytosol)
   Genes: JBBMFH010000013_1_19

2. Palmitate:CoA ligase (AMP-forming), EC 6.2.1.2, 6.2.1.3
   ATP + CoA + Palmitate -> PPi + H+ + AMP + Palmitoyl-CoA  (cytosol)
   Genes: JBBMFH010000013_1_19

3. acyl-CoA oxidase (hexadecanoyl-CoA), peroxisomal, EC 1.3.3.6
   O2 + Palmitoyl-CoA -> H2O2 + (2E)-Hexadecenoyl-CoA  (cytosol)

4. Ferulate:CoA ligase (AMP-forming), EC 6.2.1.34
   ATP + CoA + Ferulate -> PPi + H+ + AMP + Feruloyl-CoA  (cytosol)
   Genes: JBBMFH010000013_1_19

5. (S)-Hydroxyoctanoyl-CoA:NAD+ oxidoreductase, EC 1.1.1.35
   NAD + (S)-Hydroxyoctanoyl-CoA <-> H+ + NADH + 3-Oxooctanoyl-CoA  (cytosol)
   Genes: JBBMFH010000001_1_377 or JBBMFH010000024_1_5 or JBBMFH010000047_1_12

6. FACOAL140(ISO), EC 6.2.1.2, 6.2.1.3
   ATP + CoA + fa1 -> PPi + AMP + fa1coa  (cytosol)
   Genes: JBBMFH010000013_1_19

7. FACOAL150(anteiso), EC 6.2.1.2, 6.2.1.3
   ATP + CoA + fa4 -> PPi + AMP + fa4coa  (cytosol)
   Genes: JBBMFH010000013_1_19

8. FACOAL150(ISO), EC 6.2.1.2, 6.2.1.3
   ATP + CoA + fa3 -> PPi + AMP + fa3coa  (cytosol)
   Genes: JBBMFH010000013_1_19

9. FACOAL160(ISO), EC 6.2.1.2, 6.2.1.3
   ATP + CoA + fa6 -> PPi + AMP + fa6coa  (cytosol)
   Genes: JBBMFH010000013_1_19

10. FACOAL170(anteiso), EC 6.2.1.2, 6.2.1.3
   ATP + CoA + fa12 -> PPi + AMP + fa12coa  (cytosol)
   Genes: JBBMFH010000013_1_19

11. FACOAL170(ISO), EC 6.2.1.2, 6.2.1.3
   ATP + CoA + fa11 -> PPi + AMP + fa11coa  (cytosol)
   Genes: JBBMFH010000013_1_19

12. acyl-coenzyme A ligase, EC 6.2.1.2, 6.2.1.3
   ATP + CoA + Myristic acid -> PPi + H+ + AMP + Myristoyl-CoA  (cytosol)
   Genes: JBBMFH010000013_1_19

13. acyl-CoA oxidase, EC 1.3.3.6
   O2 + Myristoyl-CoA -> H2O2 + (2E)-Tetradecenoyl-CoA  (cytosol)

14. fatty-acid-CoA ligase (decanoate transport via vectoral Co-A coupling), EC 6.2.1.2, 6.2.1.3
   ATP [cytosol] + CoA [cytosol] + H+ [extracellular space] + Decanoate [extracellular space] -> PPi [cytosol] + 2 H+ [cytosol] + AMP [cytosol] + Decanoyl-CoA [cytosol]
   Genes: JBBMFH010000013_1_19

15. acyl-CoA oxidase (decanoyl-CoA), peroxisomal, EC 1.3.3.6
   O2 + Decanoyl-CoA -> H2O2 + (2E)-Decenoyl-CoA  (cytosol)

16. fatty-acid-CoA ligase (dodecanoate transport via vectoral Co-A coupling), EC 6.2.1.2, 6.2.1.3
   ATP [cytosol] + CoA [cytosol] + H+ [extracellular space] + ddca [extracellular space] -> PPi [cytosol] + 2 H+ [cytosol] + AMP [cytosol] + Lauroyl-CoA [cytosol]
   Genes: JBBMFH010000013_1_19

17. acyl-CoA oxidase (dodecanoyl-CoA), peroxisomal, EC 1.3.3.6
   O2 + Lauroyl-CoA -> H2O2 + (2E)-Dodecenoyl-CoA  (cytosol)

18. fatty-acid-CoA ligase (tetradecanoate transport via vectoral Co-A coupling), EC 6.2.1.2, 6.2.1.3
   ATP [cytosol] + CoA [cytosol] + H+ [extracellular space] + Myristic acid [extracellular space] -> PPi [cytosol] + 2 H+ [cytosol] + AMP [cytosol] + Myristoyl-CoA [cytosol]
   Genes: JBBMFH010000013_1_19

19. fatty-acid-CoA ligase (tetradecenoate transport via vectoral Co-A coupling), EC 6.2.1.2, 6.2.1.3
   ATP [cytosol] + CoA [cytosol] + H+ [extracellular space] + tetradecenoate [extracellular space] -> PPi [cytosol] + H+ [cytosol] + AMP [cytosol] + Tetradecenoyl-CoA [cytosol]
   Genes: JBBMFH010000013_1_19

20. fatty-acid-CoA ligase (hexadecanoate transport via vectoral Co-A coupling), EC 6.2.1.2, 6.2.1.3
   ATP [cytosol] + CoA [cytosol] + H+ [extracellular space] + Palmitate [extracellular space] -> PPi [cytosol] + 2 H+ [cytosol] + AMP [cytosol] + Palmitoyl-CoA [cytosol]
   Genes: JBBMFH010000013_1_19

21. fatty-acid-CoA ligase (hexadecenoate transport via vectoral Co-A coupling), EC 6.2.1.2, 6.2.1.3
   ATP [cytosol] + CoA [cytosol] + H+ [extracellular space] + hexadecenoate [extracellular space] -> PPi [cytosol] + H+ [cytosol] + AMP [cytosol] + Hexadecenoyl-CoA [cytosol]
   Genes: JBBMFH010000013_1_19

22. fatty-acid-CoA ligase (octadecanoate transport via vectoral Co-A coupling), EC 6.2.1.2, 6.2.1.3
   ATP [cytosol] + CoA [cytosol] + H+ [extracellular space] + ocdca [extracellular space] -> PPi [cytosol] + 2 H+ [cytosol] + AMP [cytosol] + strcoa [cytosol]
   Genes: JBBMFH010000013_1_19

23. acyl-CoA oxidase (octadecanoyl-CoA), peroxisomal, EC 1.3.3.6
   H+ + O2 + strcoa -> H2O2 + (2E)-Octadecenoyl-CoA  (cytosol)

24. fatty-acid-CoA ligase (octadecenoate transport via vectoral Co-A coupling), EC 6.2.1.2, 6.2.1.3
   ATP [cytosol] + CoA [cytosol] + H+ [extracellular space] + octadecenoate [extracellular space] -> PPi [cytosol] + H+ [cytosol] + AMP [cytosol] + Octadecenoyl-CoA [cytosol]
   Genes: JBBMFH010000013_1_19

25. fatty-acid-CoA ligase (hexanoate transport via vectoral Co-A coupling), EC 6.2.1.2, 6.2.1.3
   ATP [cytosol] + CoA [cytosol] + H+ [extracellular space] + Hexanoate [extracellular space] -> PPi [cytosol] + 2 H+ [cytosol] + AMP [cytosol] + Hexanoyl-CoA [cytosol]
   Genes: JBBMFH010000013_1_19

26. fatty-acid-CoA ligase (octanoate transport via vectoral Co-A coupling), EC 6.2.1.2, 6.2.1.3
   ATP [cytosol] + CoA [cytosol] + H+ [extracellular space] + octanoate [extracellular space] -> PPi [cytosol] + 2 H+ [cytosol] + AMP [cytosol] + Octanoyl-CoA [cytosol]
   Genes: JBBMFH010000013_1_19

27. octanoyl-CoA ligase, EC 6.2.1.2, 6.2.1.3
   ATP + CoA + octanoate -> PPi + H+ + AMP + Octanoyl-CoA  (cytosol)
   Genes: JBBMFH010000013_1_19

28. fatty-acid--CoA ligase (octadecynoate), EC 6.2.1.2, 6.2.1.3
   ATP + CoA + octadecynoate -> PPi + AMP + Octadecynoyl-CoA  (cytosol)
   Genes: JBBMFH010000013_1_19

29. acyl-coenzyme A ligase, EC 6.2.1.2, 6.2.1.3
   ATP + CoA + ocdca -> PPi + H+ + AMP + strcoa  (cytosol)
   Genes: JBBMFH010000013_1_19

30. acyl-coenzyme A ligase, EC 6.2.1.2, 6.2.1.3
   ATP + CoA + ddca -> PPi + H+ + AMP + Lauroyl-CoA  (cytosol)
   Genes: JBBMFH010000013_1_19

31. fatty-acid--CoA ligase (decanoate), peroxisomal, EC 6.2.1.2, 6.2.1.3
   ATP + CoA + Decanoate -> PPi + H+ + AMP + Decanoyl-CoA  (cytosol)
   Genes: JBBMFH010000013_1_19

32. fatty-acid--CoA ligase (Iso-C16:1), EC 6.2.1.2, 6.2.1.3
   ATP + CoA + Fatty acid (Iso-C16:1) <-> PPi + H+ + AMP + Iso-C16:1 CoA  (cytosol)
   Genes: JBBMFH010000013_1_19

33. fatty-acid--CoA ligase (anteiso-C17:1), EC 6.2.1.2, 6.2.1.3
   ATP + CoA + Fatty acid (Anteiso-C17:1) <-> PPi + H+ + AMP + Anteiso-C17:1 CoA  (cytosol)
   Genes: JBBMFH010000013_1_19

34. fatty-acid--CoA ligase (Iso-C17:1), EC 6.2.1.2, 6.2.1.3
   ATP + CoA + Fatty acid (Iso-C17:1) <-> PPi + H+ + AMP + Iso-C17:1 CoA  (cytosol)
   Genes: JBBMFH010000013_1_19

35. fatty-acid--CoA ligase (Iso-C14:0), EC 6.2.1.2, 6.2.1.3
   ATP + CoA + fa1 -> PPi + AMP + Iso-C14:0 CoA  (cytosol)
   Genes: JBBMFH010000013_1_19

36. fatty-acid--CoA ligase (anteiso-C15:0), EC 6.2.1.2, 6.2.1.3
   ATP + CoA + fa4 -> PPi + AMP + Anteiso-C15:0 CoA  (cytosol)
   Genes: JBBMFH010000013_1_19

37. fatty-acid--CoA ligase (Iso-C15:0), EC 6.2.1.2, 6.2.1.3
   ATP + CoA + fa3 -> PPi + AMP + Iso-C15:0 CoA  (cytosol)
   Genes: JBBMFH010000013_1_19

38. fatty-acid--CoA ligase (Iso-C16:0), EC 6.2.1.2, 6.2.1.3
   ATP + CoA + fa6 -> PPi + AMP + Iso-C16:0 CoA  (cytosol)
   Genes: JBBMFH010000013_1_19

39. fatty-acid--CoA ligase (Iso-C17:0), EC 6.2.1.2, 6.2.1.3
   ATP + CoA + fa11 -> PPi + AMP + Iso-C17:0 CoA  (cytosol)
   Genes: JBBMFH010000013_1_19

40. acyl coa transferase (c18:1(c9)), EC 6.2.1.2, 6.2.1.3
   ATP + CoA + Oleate -> PPi + H+ + AMP + cis-octadec-9-enoyl-coa  (cytosol)
   Genes: JBBMFH010000013_1_19

Genes: JBBMFH010000013_1_19, JBBMFH010000001_1_377, JBBMFH010000024_1_5, JBBMFH010000047_1_12